One subsystem of Model Exported from COBRA Toolbox (hongzhonglu/yeast_GEM_multi_omics_analysis), a genome-scale metabolic model of Saccharomyces cerevisiae S288C: 9 reactions and 10 genes.

1. 2-dehydropantoate 2-reductase
   2-dehydropantoate + H+ + NADPH → (R)-pantoate + NADP(+)  (cytoplasm)
   Genes: PAN5 [YHR063C]

2. pantothenate synthase
   (R)-pantoate + ATP + beta-alanine → (R)-pantothenate + AMP + diphosphate + H+  (cytoplasm)
   Genes: PAN6 [YIL145C]

3. pantothenate kinase
   (R)-pantothenate + ATP → (R)-4'-phosphopantothenic acid + ADP + H+  (cytoplasm)
   Genes: CAB1 [YDR531W]

4. phosphopantothenate-cysteine ligase
   (R)-4'-phosphopantothenic acid + CTP + L-cysteine → CMP + diphosphate + H+ + N-[(R)-4-phosphonopantothenoyl]-L-cysteine  (cytoplasm)
   Genes: CAB2 [YIL083C]

5. phosphopantothenoylcysteine decarboxylase
   H+ + N-[(R)-4-phosphonopantothenoyl]-L-cysteine → carbon dioxide + pantetheine 4'-phosphate  (cytoplasm)
   Genes: CAB3 [YKL088W] and SIS2 [YKR072C] and VHS3 [YOR054C]

6. pantetheine-phosphate adenylyltransferase
   ATP + H+ + pantetheine 4'-phosphate → 3'-dephospho-CoA + diphosphate  (cytoplasm)
   Genes: CAB4 [YGR277C]

7. dephospho-CoA kinase
   3'-dephospho-CoA + ATP → ADP + coenzyme A + H+  (cytoplasm)
   Genes: CAB5 [YDR196C]

8. 3-methyl-2-oxobutanoate hydroxymethyltransferase
   3-methyl-2-oxobutanoate + 5,10-methylenetetrahydrofolate + H2O → 2-dehydropantoate + THF  (cytoplasm)
   Genes: ECM31 [YBR176W]

9. panthetheine-phosphate adenylyltransferase
   ATP + H+ + pantetheine 4'-phosphate → 3'-dephospho-CoA + diphosphate  (cytoplasm)

Genes: PAN5, ECM31, CAB4, CAB1, PAN6, CAB2, CAB3, SIS2, VHS3, CAB5

Subsystem: Pantothenate and coa biosynthesis